Alanine and aspartate metabolism in Bifidobacterium sp MSTE12
Subsystem of AGORA2 Bifidobacterium sp MSTE12, a genome-scale metabolic model of Bifidobacterium sp MSTE12, version 2.01. It holds 6 reactions and 11 genes.

1. Alanine Racemase, EC 5.1.1.1
   L-alanine <=> D-alanine  (cytosol)
   Genes: HMPREF1494_RS02315

2. D-alanine--D-alanine ligase (EC 6.3.2.4)
   2 D-alanine + ATP => ADP + D-Alanyl-D-alanine + H+ + phosphate  (cytosol)

3. Argininosuccinate Synthase, EC 6.3.4.5
   L-aspartate + ATP + L-citrulline => AMP + N(omega)-(L-Arginino)succinate + H+ + Diphosphate  (cytosol)
   Genes: HMPREF1494_RS07460

4. Argininosuccinate Lyase, EC 4.3.2.1
   N(omega)-(L-Arginino)succinate <=> L-arginine + Fumarate  (cytosol)
   Genes: HMPREF1494_RS07465

5. L-aspartase, EC 4.3.1.1
   L-aspartate => Fumarate + Ammonium  (cytosol)
   Genes: HMPREF1494_RS02775

6. Aspartate Transaminase, EC 2.6.1.1
   2-Oxoglutarate + L-aspartate <=> L-glutamate + Oxaloacetate  (cytosol)
   Genes: HMPREF1494_RS08070 or HMPREF1494_RS00900 or HMPREF1494_RS04445 or HMPREF1494_RS01015 or HMPREF1494_RS09730 or HMPREF1494_RS02710 or HMPREF1494_RS02415

Genes: HMPREF1494_RS02315, HMPREF1494_RS07465, HMPREF1494_RS07460, HMPREF1494_RS02775, HMPREF1494_RS08070, HMPREF1494_RS00900, HMPREF1494_RS04445, HMPREF1494_RS01015, HMPREF1494_RS09730, HMPREF1494_RS02710, HMPREF1494_RS02415